superpathway of fermentation (Chlamydomonas reinhardtii) in Segatella copri DSM 18205
Subsystem of Generated by homology with MetaCyc database (JunGeng/Microbiota-D3), a genome-scale metabolic model of Segatella copri DSM 18205. It holds 3 reactions and 3 genes.

1. acetate kinase, EC 2.7.2.1
   acetate + ATP <=> acetyl phosphate + ADP  (system)
   Genes: LK433_RS00930 [WP_006847575.1]

2. phosphate acetyltransferase;phosphotransacetylase, EC 2.3.1.8
   acetyl-CoA + phosphate <=> acetyl phosphate + CoA  (system)
   Genes: pta [WP_006847576.1]

3. Fe hydrogenase;Ech hydrogenase, EC 1.12.7.2
   H2 + 2 Oxidized-ferredoxins <=> 2 H+ + 2 Reduced-ferredoxins  (system)
   Genes: nuoH [WP_006846359.1]